ecModel of iML1515 (HanhanXioyoge/ECOMAP): Oxidative Phosphorylation
Organism: Escherichia coli str. K-12 substr. MG1655
3 reactions and 1 gene.
The model file names no subsystems; reactions are grouped by the subsystem or pathway that their identifiers have in BiGG, VMH, KEGG or MetaCyc, so a group may be only a fragment of its pathway.

1. NADPH Quinone Reductase (Ubiquinone-8)
   H+ + Ubiquinone-8 + NADPH → Ubiquinol-8 + NADP  (cytosol)
   Genes: mdaB

2. NADPH Quinone Reductase (Menaquinone-8)
   H+ + Menaquinone 8 + NADPH → NADP + Menaquinol 8  (cytosol)
   Genes: mdaB

3. NADPH Quinone Reductase (2-Demethylmenaquinone-8)
   H+ + 2-Demethylmenaquinone 8 + NADPH → NADP + 2-Demethylmenaquinol 8  (cytosol)
   Genes: mdaB